One subsystem of The Consensus Genome-Scale Metabolic Model of Yeast (kaistsystemsbiology/MEResource), a genome-scale metabolic model of Saccharomyces cerevisiae S288C: 3 reactions and 2 genes.
The model file names no subsystems; reactions are grouped by the subsystem or pathway that their identifiers have in BiGG, VMH, KEGG or MetaCyc, so a group may be only a fragment of its pathway.

1. 3-oxoacyl-ACP reductase (3-hydroxybutanoyl-ACP), EC 1.1.1.100
   H+ + NADPH + acetoacetyl-ACP -> NADP(+) + 3-hydroxybutanoyl-ACP  (mitochondrion)
   Genes: OAR1
   Evidence: PMID 9388293

2. 3-oxoacyl-ACP reductase (3-hydroxyhexanoyl-ACP), EC 1.1.1.100
   H+ + NADPH + 3-oxo-hexanoyl-ACP -> NADP(+) + 3-hydroxyhexanoyl-ACP  (mitochondrion)
   Genes: OAR1
   Evidence: PMID 9388293

3. 3-hydroxyacyl-thioester dehydratase (trans-hex-2-enoyl-ACP), EC 4.2.1.-
   3-hydroxyhexanoyl-ACP <-> H2O + trans-hex-2-enoyl-ACP  (mitochondrion)
   Genes: HTD2
   Evidence: PMID 15387819

Subsystem: Fatty acid biosynthesis, mitochondria